Path2Models BMID000000140293: Ether lipid metabolism
Organism: Cellvibrio japonicus (strain Ueda107)
4 reactions and 1 gene.
The model assigns no subsystems; reactions are grouped by the KEGG pathway of their KEGG reaction, so a group may be only a fragment of its pathway. Arrows are two-way because the pipeline did not curate directions.

1. Plasmanylcholine 2-acylhydrolase (MNXR47457_i), EC 3.1.1.4
   1-alkyl-sn-glycero-3-phosphocholine + fatty acid anion <-> 2-acyl-1-alkyl-sn-glycero-3-phosphocholine + H2O  (intracellular)
   Genes: CJA_2715
   KEGG R07387

2. Acyl-CoA:1-alkyl-sn-glycero-3-phosphocholine O-acyltransferase (MNXR7814_i), EC 2.3.1.23, 2.3.1.63
   1-alkyl-sn-glycero-3-phosphocholine + acyl-CoA <-> CoA + 2-acyl-1-alkyl-sn-glycero-3-phosphocholine  (intracellular)
   Genes: CJA_2715
   KEGG R03438

3. Plasmenylethanolamine 2-acylhydrolase (MNXR36416_i), EC 3.1.1.4
   1-(alk-1-enyl)-sn-glycero-3-phosphoethanolamine + fatty acid anion <-> 1-(alk-1-enyl)-2-acyl-sn-glycero-3-phosphoethanolamine + H2O  (intracellular)
   Genes: CJA_2715
   KEGG R07379

4. Acyl-CoA:1-alkenylglycerophosphoethanolamine O-acyltransferase (MNXR26371_i), EC 2.3.1.121
   CoA + 1-(alk-1-enyl)-2-acyl-sn-glycero-3-phosphoethanolamine <-> acyl-CoA + 1-(alk-1-enyl)-sn-glycero-3-phosphoethanolamine  (intracellular)
   Genes: CJA_2715
   KEGG R04413